Taurine and hypotaurine metabolism in an organism or community that the file does not name
Subsystem of 1496.5993.PATRIC.KEGGprot.bhi (csbl/cdifficile_diet_interactions), a genome-scale metabolic model of an organism or community that the file does not name. It holds 3 reactions and 5 genes.
The model file names no subsystems; reactions are grouped by the subsystem or pathway that their identifiers have in BiGG, VMH, KEGG or MetaCyc, so a group may be only a fragment of its pathway.
Identifiers like cdf:CD630_15340 are KEGG genes, often of other species, which seem to stand in for this genome's matching genes.

reaction | equation | compartment | EC | gene rule | PMID
(5-L-Glutamyl)-Peptide:Taurine 5-Glutamyltransferase | Taurine + (5-L-Glutamyl)-peptide <=> 5-Glutamyl-taurine + Peptide | cytosol | 2.3.2.2 | cdf:CD630_15340 | -
Acetate Kinase (Ec:2.7.2.1) | ATP + Acetate <=> Acetylphosphate + ADP | cytosol | 2.7.2.1, 2.7.2.15 | cdf:CD630_11750 | -
Acetyl-Coa:Phosphate Acetyltransferase | Phosphate + Acetyl-CoA <=> CoA + Acetylphosphate | cytosol | 2.3.1.8 | pdc:CDIF630_02124 or rtg:NCTC13098_06494 or cdc:CD196_2524 | -